A KEGG organism pathway
Organism: Rheinheimera sp. F8 (Prokaryotes > Bacteria > other Gammaproteobacteria > Rheinheimera)
The steps and any description are KEGG's general ones. This genome's genes are matched to them by orthology.

Reaction sequence 1
1. Phosphoenolpyruvate + D-Erythrose 4-phosphate => 2-Dehydro-3-deoxy-D-arabino-heptonate 7-phosphate. Phosphoenolpyruvate + D-Erythrose 4-phosphate + H2O <=> 2-Dehydro-3-deoxy-D-arabino-heptonate 7-phosphate + Orthophosphate (R01826, EC 2.5.1.54). Catalysed by 3-deoxy-7-phosphoheptulonate synthase: ATY27_10995, ATY27_14990, ATY27_18660.
2. 2-Dehydro-3-deoxy-D-arabino-heptonate 7-phosphate => 3-Dehydroquinate. 2-Dehydro-3-deoxy-D-arabino-heptonate 7-phosphate <=> 3-Dehydroquinate + Orthophosphate (R03083, EC 4.2.3.4). Catalysed by 3-dehydroquinate synthase: ATY27_07240, ATY27_17620.
3. 3-Dehydroquinate <=> 3-Dehydroshikimate. 3-Dehydroquinate <=> 3-Dehydroshikimate + H2O (R03084, EC 4.2.1.10). Catalysed by 3-dehydroquinate dehydratase II: ATY27_09650.
4. 3-Dehydroshikimate <=> Shikimate. Shikimate + NADP+ <=> 3-Dehydroshikimate + NADPH + H+ (R02413, EC 1.1.1.25). Catalysed by shikimate dehydrogenase: ATY27_01995.
5. Shikimate => Shikimate 3-phosphate. ATP + Shikimate <=> ADP + Shikimate 3-phosphate (R02412, EC 2.7.1.71). Catalysed by shikimate kinase: aroK (ATY27_07235), aroK (ATY27_17625).
6. Shikimate 3-phosphate <=> 5-O-(1-Carboxyvinyl)-3-phosphoshikimate. Phosphoenolpyruvate + Shikimate 3-phosphate <=> Orthophosphate + 5-O-(1-Carboxyvinyl)-3-phosphoshikimate (R03460, EC 2.5.1.19). Catalysed by 3-phosphoshikimate 1-carboxyvinyltransferase: ATY27_14525.
7. 5-O-(1-Carboxyvinyl)-3-phosphoshikimate => Chorismate. 5-O-(1-Carboxyvinyl)-3-phosphoshikimate <=> Chorismate + Orthophosphate (R01714, EC 4.2.3.5). Catalysed by chorismate synthase: ATY27_03760, ATY27_13180.

Reaction sequence 2
1. Chorismate <=> Prephenate (R01715, EC 5.4.99.5). Catalysed by chorismate mutase / prephenate dehydratase: pheA (ATY27_01875); chorismate mutase / prephenate dehydrogenase: tyrA (ATY27_11000), tyrA (ATY27_18655).
2. Prephenate => Phenylpyruvate. Prephenate <=> Phenylpyruvate + H2O + CO2 (R01373, EC 4.2.1.51). Catalysed by chorismate mutase / prephenate dehydratase: pheA.
3. Phenylpyruvate <=> L-Phenylalanine. L-Phenylalanine + 2-Oxoglutarate <=> Phenylpyruvate + L-Glutamate (R00694, EC 2.6.1.1, 2.6.1.9). Catalysed by aspartate aminotransferase: ATY27_01830; histidinol-phosphate aminotransferase: ATY27_00600.

Reaction sequence 3
1. Chorismate <=> Prephenate. Reaction R01715 (pheA, tyrA), as in step 1 of reaction sequence 2.
2. Prephenate <=> 3-(4-Hydroxyphenyl)pyruvate. Prephenate + NAD+ <=> 3-(4-Hydroxyphenyl)pyruvate + CO2 + NADH + H+ (R01728, EC 1.3.1.12). Catalysed by chorismate mutase / prephenate dehydrogenase: tyrA.
3. 3-(4-Hydroxyphenyl)pyruvate <=> L-Tyrosine. L-Tyrosine + 2-Oxoglutarate <=> 3-(4-Hydroxyphenyl)pyruvate + L-Glutamate (R00734, EC 2.6.1.1, 2.6.1.9). Catalysed by aspartate aminotransferase: ATY27_01830; histidinol-phosphate aminotransferase: ATY27_00600.

Further reactions
L-Arogenate => L-Phenylalanine. L-Arogenate <=> L-Phenylalanine + H2O + CO2 (R00691, EC 4.2.1.51). Catalysed by chorismate mutase / prephenate dehydratase: pheA.
L-Phenylalanine => L-Tyrosine. Tetrahydrobiopterin + L-Phenylalanine + Oxygen <=> Dihydrobiopterin + L-Tyrosine + H2O (R01795, EC 1.14.16.1). Catalysed by phenylalanine-4-hydroxylase: phhA (ATY27_04585), phhA (ATY27_12355).

This pathway is Phenylalanine, tyrosine and tryptophan biosynthesis - Rheinheimera sp. F8.
KEGG pathway rhei00400
Class: Metabolism > Amino acid metabolism

Modules complete in this genome
Shikimate pathway, phosphoenolpyruvate + erythrose-4P => chorismate (M00022)
